Cationic antimicrobial peptide (CAMP) resistance - Psychrobacter sp. P2G3
KEGG pathway pspg01503
Organism: Psychrobacter sp. P2G3 (Prokaryotes > Bacteria > other Gammaproteobacteria > Psychrobacter)
Genes are placed on KEGG's reference pathway by orthology. The organism may not use every step.
Class: Human Diseases > Drug resistance: antimicrobial

Cationic antimicrobial peptides (CAMPs) play an important role in host defense against microbial infection and are key components of the innate immune response. These are found among all classes of life ranging from prokaryotes to humans. In addition to the natural peptides, thousands of synthetic variants have been produced. CAMPs weaken the integrity of the bacterial inner and outer membranes and subsequently kill bacterial cells. On the other hand, bacteria have developed a number of mechanisms against CAMPs. These resistance mechanisms include decreased affinity to CAMPs by substitution of anionic cell surface constituents with cationic molecules; biosynthesis and crosslinking of cell envelope components; external trapping mechanisms that bind or neutralize the CAMPs by direct secretion of proteins, or the release of CAMPs binding molecules from the host cell surface; membrane efflux pumps; and production of peptidases.

## Interactions and regulation (reference wiring, genes placed by orthology)
* AK823_03455 [acrA]/AK823_13170 [acrA] binds AK823_03450 [acrB]/AK823_13165 [acrB].
* The complex of AK823_03455 [acrA]/AK823_13170 [acrA] + AK823_03450 [acrB]/AK823_13165 [acrB] binds AK823_08150 [tolC].
* AK823_08610 [lpxA] activates KDO2-lipid A.

## Genes
* AK823_06900: phosphoethanolamine transferase [K03760; EC 2.7.8.43]
* AK823_06740: histidine kinase [K07640; EC 2.7.13.3]
* AK823_00920: serine protease [K04771; EC 3.4.21.107]
* AK823_00770: disulfide bond formation protein DsbA [K03673; EC 1.8.4.15]
* AK823_03455: hypothetical protein [K03585]
* AK823_13170: hemolysin D [K03585]
* AK823_03450: multidrug transporter [K18138]
* AK823_13165: ACR/RND family transmembrane transporter [K18138]
* AK823_08150: transporter [K12340]
* AK823_08610: UDP-N-acetylglucosamine acyltransferase [K00677; EC 2.3.1.129]
